Cardiolipin Biosynthesis CL(10:0/14:0/16:0/18:0) (SMP0003284, PW004082)

Organism: Saccharomyces cerevisiae
Category: Metabolite Pathway / Metabolic

Description
The biosynthesis of cardiolipin (CL) begins in the endoplasmic reticulum. Glycerone phosphate interacts with an NADPH resulting in the release of NADP and glycerol 3-phosphate. Glycerol 3-phosphate reacts with glycerol-3-phosphate O-acyltransferase resulting in the release of 1-acyl-sn-glycerol 3-phosphate (lysophosphatidic acid or LysoPA). The resulting compound reacts with an acyl-CoA via lysophosphatidate acyltransferase, resulting in the release of a phosphatidic acid (PA or 1,2-diacyl-sn-glycerol 3-phosphate). Phosphatidic acid is transported to the mitochondrial outer membrane. Once in, it gets transported into the mitochondrial inner membrane. The phosphatidic acid reacts with cytidine triphosphate through a phosphatidate cytidyltransferase resulting in the release of a CDP-diacylglycerol (CDP-DG). The resulting compound reacts with a glycerol 3-phosphate through a CDP-diacylglycerol-glycerol-3-phosphate 3-phosphatidyltransferase resulting in the release of cytidine monophosphate and phosphatidylglycerophosphate (PGP). PGP reacts with phosphatidylglycerophosphatase GEP4 resulting in the release of phosphatidylglycerol (PG). PG reacts with a CDP-DG through a cardiolipin synthase resulting in the release of CL and cytidine monophosphate. Cardiolipin remodelling begins with the removal of an acyl chain to form 1-monolysocardiolipin (1-MLCL) via the lipase Cld1p. This is followed by the enzyme Taz1p transferring an acyl chain from a phospholipid (e.g. phosphatidylcholine) to reform cardiolipin.

Reactions and transport
1. Hydrogen Ion + Glycerone phosphate + NADPH => NADP + Glycerol 3-phosphate
2. (2E)-Hexadecenoyl-CoA + Glycerol 3-phosphate => Coenzyme A + 1-palmitoylglycerol 3-phosphate; enzyme: Glycerol-3-phosphate O-acyltransferase (GPT2, SCT1)
3. Palmityl-CoA + 1-palmitoylglycerol 3-phosphate => Coenzyme A + PA(10:0/14:0); enzyme: oleoyl-CoA: lysophosphatidate acyltransferase (LOA1, ALE1, TGL4, SLC1, TGL5)
4. Transport: PA(10:0/14:0) [Mitochondrial Outer Membrane] => PA(10:0/14:0) [Inner Membrane]; transporter: Ups1/Mdm35p heterodimer (UPS1, MDM35)
5. Transport: PA(10:0/14:0) [Endoplasmic Reticulum] => PA(10:0/14:0) [Mitochondrial Outer Membrane]; transporter: ERMES COMPLEX (MMM1, MDM12, MDM10, MDM34)
6. PA(10:0/14:0) + Cytidine triphosphate + Hydrogen Ion => CDP-DG(10:0/14:0) + Pyrophosphate; enzyme: Phosphatidate cytidylyltransferase (CDS1, TAM41); EC 2.7.7.41
7. CDP-DG(10:0/14:0) + Glycerol 3-phosphate => Cytidine monophosphate + PGP(16:0/16:0) + Hydrogen Ion; enzyme: CDP-diacylglycerol--glycerol-3-phosphate 3-phosphatidyltransferase (PGS1); EC 2.7.8.5
8. Water + PGP(16:0/16:0) => PG(16:0/16:0) + Phosphate; enzyme: Phosphatidylglycerophosphatase GEP4, mitochondrial (GEP4); EC 3.1.3.27
9. PG(16:0/16:0) + CDP-DG(16:0/18:0) => Cytidine monophosphate + CL(10:0/14:0/16:0/18:0) + Hydrogen Ion; enzyme: Cardiolipin synthase (CMP-forming) (CRD1); EC 2.7.8.41
10. CL(10:0/14:0/16:0/18:0) => CL(10:0/14:0/16:0/18:0) (the change is not specified)
11. CL(10:0/14:0/16:0/18:0) => 1-MLCL(0:0/14:0/16:0/18:0); enzyme: lipase Cldp1 (CENPK1137D_3078)
12. 1-MLCL(0:0/14:0/16:0/18:0) => 2-MLCL(14:0/16:0/18:0/0:0)
13. 2-MLCL(14:0/16:0/18:0/0:0) => 2-MLCL(14:0/16:0/18:0/0:0) (the change is not specified)
14. 2-MLCL(14:0/16:0/18:0/0:0) => CL(10:0/14:0/16:0/18:0); enzyme: transacylase Taz1p (CENPK1137D_1833)

Proteins
Glycerol-3-phosphate O-acyltransferase 2 (GPT2, P36148); Glycerol-3-phosphate O-acyltransferase 1 (SCT1, P32784); acyl-CoA:lyso-phospholipid acyltransferase (ALE1, Q08548); Probable 1-acyl-sn-glycerol-3-phosphate acyltransferase (SLC1, P33333); Lipase 4 (TGL4, P36165); Lysophosphatidic acid:oleoyl-CoA acyltransferase 1 (LOA1, Q06508); Lipase 5 (TGL5, Q12043); CDP-diacylglycerol--glycerol-3-phosphate 3-phosphatidyltransferase (PGS1, P25578); Phosphatidate cytidylyltransferase, mitochondrial (TAM41, P53230); Phosphatidylglycerophosphatase GEP4, mitochondrial (GEP4, P38812); Protein UPS1, mitochondrial (UPS1, Q05776); Mitochondrial distribution and morphology protein 34 (MDM34, P53083); Phosphatidate cytidylyltransferase (CDS1, P38221); Mitochondrial distribution and morphology protein 35 (MDM35, O60200); Maintenance of mitochondrial morphology protein 1 (MMM1, P41800); Mitochondrial distribution and morphology protein 10 (MDM10, P18409); Mitochondrial distribution and morphology protein 12 (MDM12, Q92328); Cardiolipin synthase (CMP-forming) (CRD1, Q07560); lipase Cldp1 (CENPK1137D_3078, N1P9W4); transacylase Taz1p (CENPK1137D_1833, N1NWI7)

Metabolites
(2E)-Hexadecenoyl-CoA; 1-MLCL(0:0/14:0/16:0/18:0); 1-palmitoylglycerol 3-phosphate; 2-MLCL(14:0/16:0/18:0/0:0); CDP-DG(10:0/14:0); CDP-DG(16:0/18:0); CL(10:0/14:0/16:0/18:0); Coenzyme A; Cytidine monophosphate; Cytidine triphosphate; Glycerol 3-phosphate; Glycerone phosphate; Hydrogen Ion; NADP; NADPH; PA(10:0/14:0); PG(16:0/16:0); PGP(16:0/16:0); Palmityl-CoA; Phosphate; Pyrophosphate; Water

References
PMID 8196651, PMID 7961476, PMID 15210723, PMID 7476212, PMID 8789261, PMID 9169874, PMID 11544256, PMID 8196765, PMID 24374639, PMID 7608137, PMID 1332308, PMID 8972579, PMID 8203164